One subsystem of MGYG000313261.gff (ParkinsonLab/ChickenGIT_modeling), a genome-scale metabolic model of an organism or community that the file does not name: 8 reactions and 2 genes.

- H2O + NAD + p-Hydroxybenzaldehyde <=> 2 H+ + NADH + 4-Hydroxybenzoate in the cytosol. 4-hydroxybenzaldehyde:NAD+ oxidoreductase (EC 1.2.1.28), encoded by MGYG000313261_28_11381_9954. KEGG R01293; MetaNetX MNXR105209.
- H2O + NAD + Benzaldehyde <=> 2 H+ + NADH + Benzoate in the cytosol. Benzaldehyde:NAD+ oxidoreductase (EC 1.2.1.29), encoded by MGYG000313261_28_11381_9954. KEGG R01419, R01486; MetaNetX MNXR96365.
- NAD + 2-phenylethanol <=> H+ + NADH + alpha-Tolualdehyde in the cytosol. Phenylethylalcohol:NAD+ oxidoreductase (EC 1.1.1.1), encoded by MGYG000313261_28_13721_12576. KEGG R02611; MetaNetX MNXR95722.
- NAD + Tyrosol <=> H+ + NADH + 4-Hydroxyphenylacetaldehyde in the cytosol. 4-Hydroxyphenylethanol:NAD+ oxidoreductase (EC 1.1.1.1), encoded by MGYG000313261_28_13721_12576. KEGG R04304; MetaNetX MNXR108795.
- H2O + NADP + p-Tolualdehyde <=> 2 H+ + NADPH + Toluate in the cytosol. p-Methylbenzaldehyde:NADP+ oxidoreductase (EC 1.2.1.28), encoded by MGYG000313261_28_11381_9954. KEGG R05289; MetaNetX MNXR109459.
- H2O + NADP + o-Tolualdehyde <=> 2 H+ + NADPH + o-Toluate in the cytosol. rxn03934 (EC 1.2.1.28), encoded by MGYG000313261_28_11381_9954. KEGG R05663; MetaNetX MNXR109745.
- H2O + NADP + m-Tolualdehyde <=> 2 H+ + NADPH + m-toluate in the cytosol. rxn03935 (EC 1.2.1.28), encoded by MGYG000313261_28_11381_9954. KEGG R05664; MetaNetX MNXR109746.
- H2O + NAD + 3-Hydroxybenzaldehyde <=> 2 H+ + NADH + 3-Hydroxybenzoate in the cytosol. 3-hydroxybenzaldehyde:NAD+ oxidoreductase (EC 1.2.1.28), encoded by MGYG000313261_28_11381_9954. KEGG R07667; MetaNetX MNXR111262.

Subsystem: 1,3-dimethylbenzene degradation to 3-methylbenzoate